SRR9275155.asm1 (Gibbons-Lab/2021_microbiome_course_data): Fatty acid synthesis
Organism: an organism or community that the file does not name
4 reactions and 7 genes.
The model file names no subsystems; reactions are grouped by the subsystem or pathway that their identifiers have in BiGG, VMH, KEGG or MetaCyc, so a group may be only a fragment of its pathway.

- Dodecanoyl-ACP (n-C12:0ACP) + 2 H+ + Malonyl-[acyl-carrier protein] + NADPH => Acyl carrier protein + CO2 + H2O + NADP+ + Cis-tetradec-7-enoyl-[acyl-carrier protein] (n-C14:1) in the cytosol. Fatty acid biosynthesis (n-C14:1), encoded by (k141_139_114 and k141_153_8 and k141_155_79 and k141_19_23) or (k141_139_114 and k141_155_79 and k141_19_23 and k141_50_35). MetaNetX MNXR99417.
- Acetyl-CoA + 23 H+ + 8 Malonyl CoA + 16 NADPH => 8 CO2 + 9 CoA + 7 H2O + 16 NADP+ + Octadecanoate (n-C18:0) in the cytosol. B-ketoacyl synthetase (octadecanoate) (EC 2.3.1.41), encoded by (k141_155_79 and k141_19_23 and k141_50_35 and k141_50_87) or (k141_11_15 and k141_155_79 and k141_19_23 and k141_50_35 and k141_50_87). MetaNetX MNXR100911.
- Acetyl-CoA + 22 H+ + 8 Malonyl CoA + 15 NADPH => 8 CO2 + 9 CoA + 7 H2O + 15 NADP+ + Octadecenoate (n-C18:1) in the cytosol. B-ketoacyl synthetase (n-C18:1), encoded by (k141_155_79 and k141_19_23 and k141_50_35 and k141_50_87) or (k141_11_15 and k141_155_79 and k141_19_23 and k141_50_35 and k141_50_87). MetaNetX MNXR100915.
- Acetyl-CoA + 19 H+ + 7 Malonyl CoA + 13 NADPH => 7 CO2 + 8 CoA + 6 H2O + Hexadecenoate (n-C16:1) + 13 NADP+ in the cytosol. B-ketoacyl synthetase (n-C16:1), encoded by (k141_155_79 and k141_19_23 and k141_50_35 and k141_50_87) or (k141_11_15 and k141_155_79 and k141_19_23 and k141_50_35 and k141_50_87). MetaNetX MNXR100923.

Genes: k141_139_114, k141_153_8, k141_155_79, k141_19_23, k141_50_35, k141_50_87, k141_11_15